A KEGG organism pathway
Organism: Tannerella serpentiformis (Prokaryotes > Bacteria > Bacteroidota > Tannerella)
Genes are placed on KEGG's reference pathway by orthology. The organism may not use every step.
Only part of this genome's gene assignments is listed here.

## Reactions
- Hydrogen sulfide => L-Cysteine. O-Acetyl-L-serine + Hydrogen sulfide <=> L-Cysteine + Acetate (R00897, EC 2.5.1.47). Catalysed by cysteine synthase: cysK (BCB71_04040), cysK (BCB71_06760).

The pathway described above: Sulfur cycle - Tannerella serpentiformis
KEGG pathway toh01320
Class: Pathway map

Sulfur is one of the six most common chemical elements CHNOPS that constitute living organisms. This map shows a biogeochemical cycle of sulfur compounds and how different microorganisms are responsible for chemical transformations under different environments including atmospheric, hydrospheric and lithospheric environments. Details of chemical reactions and responsible enzymes are shown in map00920 for Sulfur metabolism. Here chemical transformations are represented by KEGG modules, including sulfur reduction from elemental sulfur to hydrogen sulfide by sulfur-reducing bacteria and archaea, sulfide oxidation from hydrogen sulfide to elemental sulfur by sulfur-oxidizing phototrophs, sulfur oxidataion from thiosulfate to sulfate by sulfur-oxidizing chemotrophs, dissimilatory sulfate reduction by sulfate-reducing bacteria and archaea, and assimilatory sulfate reduction by both prokaryotes and eukaryotes excluding animals.

## Modules complete in this genome
- Cysteine biosynthesis, serine => cysteine (M00021)
